SRR9220240.asm1 (Gibbons-Lab/2021_microbiome_course_data): Transport (part 2 of 2)
Organism: an organism or community that the file does not name
219 reactions and 251 genes.
The model file names no subsystems; reactions are grouped by the subsystem or pathway that their identifiers have in BiGG, VMH, KEGG or MetaCyc, so a group may be only a fragment of its pathway.

- ATP [cytosol] + H2O [cytosol] + Laminaribiose [extracellular space] -> ADP [cytosol] + H+ [cytosol] + Laminaribiose [cytosol] + Phosphate [cytosol]. Laminoribiose transport via ABC-transporter, encoded by (k141_345_131 and k141_345_78) or (k141_934_27 and k141_934_28 and k141_934_29).
- ATP [cytosol] + H2O [cytosol] + Lysine-glutamine-glycine tripeptide [extracellular space] -> ADP [cytosol] + H+ [cytosol] + Lysine-glutamine-glycine tripeptide [cytosol] + Phosphate [cytosol]. Tripeptide transport, encoded by k141_505_334.
- H+ [extracellular space] + L-Lysine [cytosol] -> H+ [cytosol] + L-Lysine [extracellular space]. L lysine transport out via proton antiport reversible, encoded by k141_1250_283 or k141_1694_2.
- ATP [cytosol] + H2O [cytosol] + Maltoheptaose [extracellular space] -> ADP [cytosol] + H+ [cytosol] + Maltoheptaose [cytosol] + Phosphate [cytosol]. MALTHPabc, encoded by k141_929_86 and k141_934_27.
- ATP [cytosol] + H2O [cytosol] + Maltohexaose [extracellular space] -> ADP [cytosol] + H+ [cytosol] + Maltohexaose [cytosol] + Phosphate [cytosol]. Maltohexaose transport via ABC system, encoded by k141_929_86 and k141_934_27 and k141_934_28.
- ATP [cytosol] + H2O [cytosol] + Maltotriose [extracellular space] -> ADP [cytosol] + H+ [cytosol] + Maltotriose [cytosol] + Phosphate [cytosol]. Maltotriose transport via ABC system (EC 3.6.3), encoded by (k141_934_27 and k141_934_29) or (k141_929_86 and k141_934_27 and k141_934_28) or (k141_934_27 and k141_934_28 and k141_934_29).
- ATP [cytosol] + H2O [cytosol] + Maltose [extracellular space] -> ADP [cytosol] + H+ [cytosol] + Maltose [cytosol] + Phosphate [cytosol]. Maltose transport via ABC system (EC 3.6.3.19), encoded by k141_929_85 or k141_929_86 or k141_934_27 or (k141_929_85 and k141_934_28) or (k141_929_86 and k141_934_27) or (k141_934_27 and k141_934_28) or (k141_934_27 and k141_934_29) or (k141_929_84 and k141_929_86 and k141_934_27) or (k141_934_27 and k141_934_28 and k141_934_29).
- Maltose [extracellular space] + Phosphoenolpyruvate [cytosol] -> Maltose 6'-phosphate [cytosol] + Pyruvate [cytosol]. Maltose transport via PEP:Pyr PTS, encoded by (k141_1021_8 and k141_2010_10) or (k141_1097_19 and k141_2010_10) or (k141_2010_11 and k141_505_348).
- H+ [extracellular space] + L-Malate [extracellular space] -> H+ [cytosol] + L-Malate [cytosol]. L malate reversible transport via proton symport, encoded by k141_1250_451 or k141_409_166 or k141_494_88 or k141_934_135.
- L-Malate [extracellular space] + Sodium [extracellular space] -> L-Malate [cytosol] + Sodium [cytosol]. Namalate symporter, encoded by k141_1250_451.
- L-Malate [extracellular space] + Sodium [extracellular space] -> L-Malate [periplasm] + Sodium [periplasm]. Na+/malate symporter, encoded by k141_494_88.
- D-Mannose [extracellular space] + Phosphoenolpyruvate [cytosol] -> D-Mannose 6-phosphate [cytosol] + Pyruvate [cytosol]. D-mannose transport via PEP:Pyr PTS, encoded by k141_1856_130 or (k141_1087_84 and k141_2010_10) or (k141_1285_83 and k141_1285_84) or (k141_1856_132 and k141_505_151) or (k141_2010_10 and k141_505_151) or (k141_2010_10 and k141_505_152) or (k141_2010_10 and k141_505_153) or (k141_1021_8 and k141_1087_84 and k141_2010_10) or (k141_1285_83 and k141_1285_84 and k141_1856_64) or (k141_1856_132 and k141_505_151 and k141_934_14) or (k141_1856_133 and k141_505_151 and k141_934_15) or (k141_1856_132 and k141_505_151 and k141_505_153 and k141_934_14).
- ATP [cytosol] + H2O [cytosol] + Melibiose [extracellular space] -> ADP [cytosol] + H+ [cytosol] + Melibiose [cytosol] + Phosphate [cytosol]. Melibiose transport via ABC system (import), encoded by k141_934_27 and k141_934_28 and k141_934_29.
- ATP [cytosol] + H2O [cytosol] + D-Methionine [extracellular space] -> ADP [cytosol] + H+ [cytosol] + D-Methionine [cytosol] + Phosphate [cytosol]. D-methionine transport via ABC system, encoded by (k141_1278_221 and k141_1278_222) or (k141_1183_76 and k141_505_57 and k141_505_58) or (k141_1278_220 and k141_1278_221 and k141_1278_222) or (k141_1278_221 and k141_1278_222 and k141_409_16).
- ATP [cytosol] + H2O [cytosol] + L-Methionine Sulfoxide [extracellular space] -> ADP [cytosol] + H+ [cytosol] + L-Methionine Sulfoxide [cytosol] + Phosphate [cytosol]. L-Methionine S-oxide transport via ABC system, encoded by k141_1278_221 or (k141_1278_220 and k141_1278_221).
- ATP [cytosol] + H2O [cytosol] + L-methionine-R-sulfoxide [extracellular space] -> ADP [cytosol] + H+ [cytosol] + L-methionine-R-sulfoxide [cytosol] + Phosphate [cytosol]. L-Methionine R-oxide transport via ABC system, encoded by k141_1278_221 or (k141_1278_220 and k141_1278_221).
- ATP [cytosol] + H2O [cytosol] + L methionine R oxide [extracellular space] -> ADP [cytosol] + H+ [cytosol] + L methionine R oxide [cytosol] + Phosphate [cytosol]. L methionine R oxide transport via ABC system, encoded by (k141_1183_76 and k141_505_57 and k141_505_58) or (k141_1278_220 and k141_1278_221 and k141_1278_222).
- ATP [cytosol] + H2O [cytosol] + L Methionine S oxide [extracellular space] -> ADP [cytosol] + H+ [cytosol] + L Methionine S oxide [cytosol] + Phosphate [cytosol]. L methionine S oxide transport via ABC system, encoded by (k141_1183_76 and k141_505_57 and k141_505_58) or (k141_1278_220 and k141_1278_221 and k141_1278_222).
- ATP [cytosol] + H2O [cytosol] + L-Methionine [extracellular space] -> ADP [cytosol] + H+ [cytosol] + L-Methionine [cytosol] + Phosphate [cytosol]. L-methionine transport via ABC system, encoded by k141_1278_221 or k141_412_66 or k141_505_57 or k141_505_58 or k141_629_83 or (k141_1278_220 and k141_1278_221) or (k141_1278_221 and k141_1278_222) or (k141_1183_76 and k141_505_57 and k141_505_58) or (k141_1278_220 and k141_1278_221 and k141_1278_222) or (k141_1278_221 and k141_1278_222 and k141_409_16).
- D-Mannitol [extracellular space] + Phosphoenolpyruvate [cytosol] -> D-Mannitol 1-phosphate [cytosol] + Pyruvate [cytosol]. Mannitol transport via PEP:Pyr PTS, encoded by (k141_1087_82 and k141_409_97) or (k141_2010_10 and k141_409_97) or (k141_1087_82 and k141_2010_10 and k141_409_97).
- ATP [cytosol] + H2O [cytosol] + Methanesulfonate [extracellular space] -> ADP [cytosol] + H+ [cytosol] + Methanesulfonate [cytosol] + Phosphate [cytosol]. Methanesulfonate transport via ABC system, encoded by k141_2020_179 and k141_412_74.
- 4 H+ [cytosol] + Sodium [cytosol] + NADH [cytosol] + Ubiquinone-8 [cytosol] -> 3 H+ [periplasm] + Sodium [periplasm] + NAD+ [cytosol] + Ubiquinol-8 [cytosol]. NADH: quinone oxidoreductas, NQR-type, encoded by k141_505_337.
- 2 H+ [extracellular space] + Sodium [cytosol] -> 2 H+ [cytosol] + Sodium [extracellular space]. Sodium proton antiporter (H:NA is 2), encoded by k141_1183_106 or k141_929_183.
- H+ [extracellular space] + Nitrate [extracellular space] -> H+ [cytosol] + Nitrate [cytosol]. Nitrate transport in via proton symport, encoded by k141_2010_94 or k141_345_61.
- H+ [periplasm] + Octadecanoate (n-C18:0) [periplasm] -> H+ [cytosol] + Octadecanoate (n-C18:0) [cytosol]. Octadecanoate transport via proton symport, encoded by k141_1183_38.
- H+ [periplasm] + Octadecenoate (n-C18:1) [periplasm] -> H+ [cytosol] + Octadecenoate (n-C18:1) [cytosol]. Octadecenoate transport via proton symport, encoded by k141_1183_38.
- H+ [extracellular space] + L-Phenylalanine [extracellular space] -> H+ [cytosol] + L-Phenylalanine [cytosol]. L phenylalanine reversible transport via proton symport, encoded by k141_1112_1 or k141_1278_135 or k141_1625_4.
- ATP [cytosol] + H2O [cytosol] + Phosphate [extracellular space] -> ADP [cytosol] + H+ [cytosol] + 2 Phosphate [cytosol]. Phosphate transport via ABC system (EC 3.6.3.27), encoded by k141_1097_57 or k141_1097_58 or k141_1097_59 or k141_1250_380 or (k141_1097_57 and k141_1097_58) or (k141_1097_57 and k141_1097_59) or (k141_1097_57 and k141_629_82) or (k141_1097_57 and k141_1097_58 and k141_1097_59).
- 3 Sodium [extracellular space] + Phosphate [extracellular space] -> 3 Sodium [cytosol] + Phosphate [cytosol]. Phosphate transport in/out via three Na+ symporter, encoded by k141_943_22.
- ATP [cytosol] + H2O [cytosol] + Diphosphate [extracellular space] -> ADP [cytosol] + H+ [cytosol] + Phosphate [cytosol] + Diphosphate [cytosol]. Diphosphate transport in via ABC system, encoded by k141_1097_57.
- H+ [extracellular space] + Diphosphate [extracellular space] -> H+ [cytosol] + Diphosphate [cytosol]. Diphosphate transporter,, encoded by k141_1250_380.
- ATP [cytosol] + H2O [cytosol] + Proline-histidine-glutamine tripeptide [extracellular space] -> ADP [cytosol] + H+ [cytosol] + Phosphate [cytosol] + Proline-histidine-glutamine tripeptide [cytosol]. Tripeptide Opp3 transport, encoded by k141_345_78 and k141_345_79 and k141_345_80 and k141_345_81 and k141_629_60.
- ATP [cytosol] + H2O [cytosol] + L-Proline [extracellular space] -> ADP [cytosol] + H+ [cytosol] + Phosphate [cytosol] + L-Proline [cytosol]. L-proline transport via ABC system, encoded by k141_1087_121 or k141_2020_49 or k141_412_66 or k141_505_57 or k141_505_58 or k141_629_83 or (k141_1087_121 and k141_1087_122) or (k141_1250_24 and k141_1250_25).
- ATP [cytosol] + H2O [cytosol] + Putrescine [extracellular space] -> ADP [cytosol] + H+ [cytosol] + Phosphate [cytosol] + Putrescine [cytosol]. Putrescine transport via ABC system (EC 3.6.3.31), encoded by k141_1864_25 or k141_410_100 or k141_629_32 or (k141_410_100 and k141_410_97 and k141_410_98) or (k141_410_100 and k141_410_97 and k141_410_98 and k141_629_31) or (k141_410_100 and k141_410_98 and k141_410_99 and k141_629_33) or (k141_410_97 and k141_629_30 and k141_629_31 and k141_629_32).
- Agmatine [periplasm] + Putrescine [cytosol] <-> Agmatine [cytosol] + Putrescine [periplasm]. Agmatine/putrescine antiporter (periplasm), encoded by k141_1649_14.
- H+ [extracellular space] + Riboflavin C17H20N4O6 [extracellular space] -> H+ [cytosol] + Riboflavin C17H20N4O6 [cytosol]. Riboflavin transport in via proton symport, encoded by k141_1250_292.
- ATP [cytosol] + H2O [cytosol] + L-Rhamnose [extracellular space] -> ADP [cytosol] + H+ [cytosol] + Phosphate [cytosol] + L-Rhamnose [cytosol]. L-rhamnose transport (ATP-dependent), encoded by k141_345_80 and k141_409_151 and k141_409_152.
- Phosphoenolpyruvate [cytosol] + Salicin [extracellular space] -> Pyruvate [cytosol] + Salicin 6-phosphate [cytosol]. Salicin transport via PEP:Pyr PTS, encoded by k141_2010_10 or (k141_1250_58 and k141_2010_10).
- ATP [cytosol] + H2O [cytosol] + Serine-glutamine-glycine tripeptide [extracellular space] -> ADP [cytosol] + H+ [cytosol] + Phosphate [cytosol] + Serine-glutamine-glycine tripeptide [cytosol]. Tripeptide transport, encoded by k141_505_334 or (k141_345_78 and k141_345_79 and k141_345_80 and k141_345_81 and k141_629_60).
- ATP [cytosol] + H2O [cytosol] + L-Serine [periplasm] -> ADP [cytosol] + H+ [cytosol] + Phosphate [cytosol] + L-Serine [cytosol]. L-serine transport via ABC system (periplasm), encoded by k141_929_80 and k141_929_81 and k141_929_82.
- H+ [extracellular space] + L-Serine [extracellular space] -> H+ [cytosol] + L-Serine [cytosol]. L serine reversible transport via proton symport, encoded by k141_1087_95 or k141_1112_1 or k141_1250_142 or k141_1625_4 or k141_510_2.
- H+ [extracellular space] + Shikimate [extracellular space] -> H+ [cytosol] + Shikimate [cytosol]. SKMt2, encoded by k141_409_176.
- ATP [cytosol] + H2O [cytosol] + Iron bound extracellular staphyloferrin A [extracellular space] -> ADP [cytosol] + Fe2+ [cytosol] + H+ [cytosol] + Phosphate [cytosol] + Staphyloferrin A [cytosol]. Siderophore Mediated Iron Acquisition: Staphyloferrin B transport via ABC, encoded by k141_1086_143 and k141_1580_4 and k141_1580_5 and k141_1580_6.
- ATP [cytosol] + H2O [cytosol] + Staphyloferrin A [cytosol] -> ADP [cytosol] + H+ [cytosol] + Phosphate [cytosol] + Staphyloferrin A [extracellular space]. Siderophore Mediated Iron Acquisition: Staphyloferrin A export, encoded by k141_1086_141 and k141_1086_143 and k141_1250_417.
- H+ [extracellular space] + Sulfate [extracellular space] -> H+ [cytosol] + Sulfate [cytosol]. Sulfate transport in via proton symport, encoded by k141_345_43.
- ATP [cytosol] + H2O [cytosol] + Spermidine [extracellular space] -> ADP [cytosol] + H+ [cytosol] + Phosphate [cytosol] + Spermidine [cytosol]. Spermidine transport via ABC system (EC 3.6.3.31), encoded by k141_410_100 or k141_410_98 or (k141_410_100 and k141_410_97 and k141_410_98) or (k141_410_100 and k141_410_97 and k141_410_98 and k141_629_31) or (k141_410_100 and k141_410_98 and k141_410_99 and k141_629_33) or (k141_410_97 and k141_629_30 and k141_629_31 and k141_629_32).
- ATP [cytosol] + H2O [cytosol] + Sucrose [periplasm] -> ADP [cytosol] + H+ [cytosol] + Phosphate [cytosol] + Sucrose [cytosol]. Sucrose ABC transporter (periplasm), encoded by k141_934_28 and k141_934_30.
- Phosphoenolpyruvate [cytosol] + Sucrose [extracellular space] -> Pyruvate [cytosol] + Sucrose 6-phosphate [cytosol]. Sucrose transport via PEP:Pyr PTS, encoded by k141_2010_10 or k141_943_140 or (k141_2010_10 and k141_2010_22) or (k141_2010_10 and k141_943_140).
- ATP [cytosol] + H2O [cytosol] + Sulfoacetate [extracellular space] -> ADP [cytosol] + H+ [cytosol] + Phosphate [cytosol] + Sulfoacetate [cytosol]. Sulfoacetate transport via ABC system, encoded by k141_2020_179 and k141_412_74.
- ATP [cytosol] + H2O [cytosol] + Sulfate [extracellular space] -> ADP [cytosol] + H+ [cytosol] + Phosphate [cytosol] + Sulfate [cytosol]. Sulfate transport via ABC system (EC 3.6.3.25), encoded by k141_2010_15 or (k141_1278_92 and k141_2010_16) or (k141_1278_92 and k141_494_94) or (k141_2010_16 and k141_494_93) or (k141_494_93 and k141_494_94) or (k141_1285_48 and k141_2010_15 and k141_2010_16 and k141_2010_17).
- Sulfur [extracellular space] <-> Sulfur [cytosol]. Sulfur diffusion, spontaneous (no gene).
- Succinate [cytosol] + L-tartrate [extracellular space] <-> Succinate [extracellular space] + L-tartrate [cytosol]. Tartrate/succinate antiporter, encoded by k141_943_31.
- ATP [cytosol] + H2O [cytosol] + Taurine [extracellular space] -> ADP [cytosol] + H+ [cytosol] + Phosphate [cytosol] + Taurine [cytosol]. Taurine transport via ABC system (EC 3.6.3.36), encoded by k141_2020_178 or k141_2020_179 or k141_2020_180 or (k141_2020_179 and k141_412_74) or (k141_412_72 and k141_412_74 and k141_412_75).
- H+ [extracellular space] + Thymidine [extracellular space] -> H+ [cytosol] + Thymidine [cytosol]. Thymidine transport in via proton symport, encoded by k141_1087_87 or k141_1087_90 or k141_1183_5.
- ATP [cytosol] + H2O [cytosol] + Thiamin [extracellular space] -> ADP [cytosol] + H+ [cytosol] + Phosphate [cytosol] + Thiamin [cytosol]. Thiamine transport via ABC system, encoded by k141_629_72.
- H+ [extracellular space] + L-Threonine [extracellular space] -> H+ [cytosol] + L-Threonine [cytosol]. L threonine reversible transport via proton symport, encoded by k141_1112_1 or k141_1625_4.
- ATP [cytosol] + H2O [cytosol] + Trehalose [extracellular space] -> ADP [cytosol] + H+ [cytosol] + Phosphate [cytosol] + Trehalose [cytosol]. Trehalose  transport via ABC system, encoded by (k141_929_86 and k141_934_27) or (k141_934_27 and k141_934_29).
- Phosphoenolpyruvate [cytosol] + Trehalose [extracellular space] -> Pyruvate [cytosol] + Alpha,alpha'-Trehalose 6-phosphate [cytosol]. Trehalose transport via PEP:Pyr PTS (EC 2.7.1.69), encoded by (k141_1250_58 and k141_2010_10) or (k141_2010_10 and k141_943_140) or (k141_410_75 and k141_505_348).
- H+ [extracellular space] + L-Tryptophan [extracellular space] -> H+ [cytosol] + L-Tryptophan [cytosol]. L tryptophan reversible transport via proton symport, encoded by k141_1112_1 or k141_1278_135 or k141_1625_4.
- ATP [cytosol] + H2O [cytosol] + Thiosulfate [extracellular space] -> ADP [cytosol] + H+ [cytosol] + Phosphate [cytosol] + Thiosulfate [cytosol]. Thiosulfate transport via ABC system (EC 3.6.3.25), encoded by (k141_1278_92 and k141_2010_16) or (k141_1278_92 and k141_494_94) or (k141_2010_16 and k141_494_93) or (k141_494_93 and k141_494_94) or (k141_1285_48 and k141_2010_15 and k141_2010_16 and k141_2010_17).
- H+ [periplasm] + Tetradecanoate (n-C14:0) [periplasm] -> H+ [cytosol] + Tetradecanoate (n-C14:0) [cytosol]. Tetradecanoate transport via proton symport, encoded by k141_1183_37.
- H+ [extracellular space] + Tetracycline [cytosol] -> H+ [cytosol] + Tetracycline [extracellular space]. Tetracyline/H+ Antiport, encoded by k141_410_26.
- H+ [extracellular space] + L-Tyrosine [extracellular space] -> H+ [cytosol] + L-Tyrosine [cytosol]. L tyrosine reversible transport via proton symport, encoded by k141_1112_1 or k141_1278_135 or k141_1625_4.
- H+ [extracellular space] + Urate [extracellular space] -> H+ [cytosol] + Urate [cytosol]. Urate permease, encoded by k141_1250_246.
- H+ [extracellular space] + Uracil [extracellular space] -> H+ [cytosol] + Uracil [cytosol]. Uracil transport in via proton symport, encoded by k141_1250_246 or k141_2010_99 or k141_2020_35 or k141_412_18.
- ATP [cytosol] + H2O [cytosol] + L-Valine [extracellular space] -> ADP [cytosol] + H+ [cytosol] + Phosphate [cytosol] + L-Valine [cytosol]. L-valine transport via ABC system, encoded by k141_412_66 or k141_505_57 or k141_505_58 or k141_629_83 or (k141_929_79 and k141_929_80 and k141_929_81 and k141_929_82).
- H+ [extracellular space] + L-Valine [extracellular space] -> H+ [cytosol] + L-Valine [cytosol]. L valine reversible transport via proton symport, encoded by k141_1112_1 or k141_2020_148.
- H+ [extracellular space] + Xanthine [extracellular space] -> H+ [cytosol] + Xanthine [cytosol]. Xanthine transport in via proton symport, encoded by k141_1250_241 or k141_1250_246 or k141_409_22.
- ATP [cytosol] + H2O [cytosol] + Xylotriose [extracellular space] -> ADP [cytosol] + H+ [cytosol] + Phosphate [cytosol] + Xylotriose [cytosol]. Xylotriose ABC transport, encoded by k141_345_131.
- ATP [cytosol] + H2O [cytosol] + Xylan (4 backbone units, 1 glcur side chain) [extracellular space] -> ADP [cytosol] + H+ [cytosol] + Phosphate [cytosol] + Xylan (4 backbone units, 1 glcur side chain) [cytosol]. Oligo-xylan ABC transport, encoded by k141_345_131 or (k141_1087_72 and k141_345_132 and k141_345_80 and k141_409_151 and k141_409_152).
- ATP [cytosol] + H2O [cytosol] + Xylobiose [extracellular space] -> ADP [cytosol] + H+ [cytosol] + Phosphate [cytosol] + Xylobiose [cytosol]. Xylobiose ABC transport, encoded by k141_345_131.
- ATP [cytosol] + H2O [cytosol] + D-Xylose [extracellular space] -> ADP [cytosol] + H+ [cytosol] + Phosphate [cytosol] + D-Xylose [cytosol]. D-xylose transport via ABC system, encoded by k141_345_131 or (k141_1097_85 and k141_1097_86) or (k141_1087_72 and k141_345_132 and k141_345_80 and k141_409_151 and k141_409_152).
- H+ [extracellular space] + D-Xylose [extracellular space] -> H+ [cytosol] + D-Xylose [cytosol]. D-xylose transport in via proton symport, encoded by k141_1250_185 or k141_1250_308.
- Folate [extracellular space] -> Folate [cytosol]. Facilitated diffusion, encoded by k141_1250_292.
- R Acetoin [extracellular space] + ATP [cytosol] + H2O [cytosol] -> R Acetoin [cytosol] + ADP [cytosol] + H+ [cytosol] + Phosphate [cytosol]. Acetoin transport via ABC system, encoded by k141_410_91 or (k141_410_91 and k141_494_8).
- R Acetoin [cytosol] + ATP [cytosol] + H2O [cytosol] -> R Acetoin [extracellular space] + ADP [cytosol] + H+ [cytosol] + Phosphate [cytosol]. Acetoin efflux  via ABC system, encoded by k141_410_91 and k141_494_8.
- L-Arginine [extracellular space] + L Ornithine [cytosol] <-> L-Arginine [cytosol] + L Ornithine [extracellular space]. Arginineornithine antiporter, encoded by k141_152_4.
- H+ [extracellular space] + L Ornithine [extracellular space] -> H+ [cytosol] + L Ornithine [cytosol]. Ornithine transport in via proton symport, encoded by k141_505_364.
- Cadmium [cytosol] + H+ [extracellular space] + Potassium [extracellular space] -> Cadmium [extracellular space] + H+ [cytosol] + Potassium [cytosol]. Cadminum transport out via antiport, encoded by k141_494_106.
- Potassium [extracellular space] <-> Potassium [cytosol]. Potassium transport via uniport (facilitated diffusion), encoded by k141_345_85.
- Potassium [cytosol] + Sodium [extracellular space] -> Potassium [extracellular space] + Sodium [cytosol]. NAKtr, encoded by k141_2020_69.
- ATP [cytosol] + H2O [cytosol] + Potassium [extracellular space] -> ADP [cytosol] + H+ [cytosol] + Potassium [cytosol] + Phosphate [cytosol]. Potassium ABC transporter (EC 3.6.3.10, 3.6.3.12), encoded by k141_1086_48 or k141_1086_49 or (k141_1086_48 and k141_1086_49) or (k141_1086_48 and k141_1086_49 and k141_1086_50).
- Potassium [cytosol] + Ammonium [extracellular space] -> Potassium [extracellular space] + Ammonium [cytosol]. Ammonium transport out via K+ antiport, encoded by k141_2020_95.
- H+ [extracellular space] + Potassium [extracellular space] + Zinc [cytosol] -> H+ [cytosol] + Potassium [cytosol] + Zinc [extracellular space]. Zinc transport out via antiport, encoded by k141_494_106.
- ATP [cytosol] + H2O [cytosol] + Zinc [extracellular space] -> ADP [cytosol] + H+ [cytosol] + Phosphate [cytosol] + Zinc [cytosol]. Zinc transport via ABC system (EC 3.6.3.5), encoded by k141_872_12 or k141_929_67 or (k141_1993_1 and k141_872_12) or (k141_505_109 and k141_505_110) or (k141_505_110 and k141_505_6) or (k141_505_110 and k141_872_14) or (k141_505_110 and k141_505_111 and k141_872_14) or (k141_1250_344 and k141_929_56 and k141_929_57 and k141_929_58 and k141_929_59).
- ATP [cytosol] + Choline [extracellular space] + H2O [cytosol] -> ADP [cytosol] + Choline [cytosol] + H+ [cytosol] + Phosphate [cytosol]. Choline transport via ABC system, encoded by k141_1087_121 or (k141_1087_119 and k141_1087_121) or (k141_1087_121 and k141_1087_122) or (k141_1087_119 and k141_1087_121 and k141_1250_24).
- ATP [cytosol] + Choline [cytosol] + H2O [cytosol] -> ADP [cytosol] + Choline [extracellular space] + H+ [cytosol] + Phosphate [cytosol]. T00114b, encoded by k141_1087_121.
- Co2+ [cytosol] <-> Co2+ [extracellular space]. Cobalt (Co+2) transport via diffusion (extracellular to cytoplasm), encoded by k141_1285_45 or k141_215_23.
- ATP [cytosol] + Co2+ [extracellular space] + H2O [cytosol] -> ADP [cytosol] + Co2+ [cytosol] + H+ [cytosol] + Phosphate [cytosol]. Cobalt transport via ABC system, encoded by k141_1087_41 or k141_1250_292 or k141_629_72 or (k141_1250_344 and k141_929_56 and k141_929_57 and k141_929_58 and k141_929_59).
- ATP [cytosol] + Copper [extracellular space] + H2O [cytosol] -> ADP [cytosol] + Copper [cytosol] + H+ [cytosol] + Phosphate [cytosol]. Copper transport via ABC system (EC 3.6.3.4), encoded by k141_2020_64.
- ATP [cytosol] + Copper [cytosol] + H2O [cytosol] -> ADP [cytosol] + Copper [extracellular space] + H+ [cytosol] + Phosphate [cytosol]. Copper export via ATPase (EC 3.6.3.4), encoded by k141_2020_64.
- L-Lactate [extracellular space] <-> L-Lactate [cytosol]. LACLt2, encoded by k141_409_90.
- H+ [extracellular space] + L-Lactate [cytosol] -> H+ [cytosol] + L-Lactate [extracellular space]. L LACt3, encoded by k141_540_19.
- ATP [cytosol] + H2O [cytosol] + Magnesium [extracellular space] -> ADP [cytosol] + H+ [cytosol] + Magnesium [cytosol] + Phosphate [cytosol]. Magnesium transport via ABC system (EC 3.6.3.2), encoded by k141_943_138.
- Magnesium [cytosol] <-> Magnesium [extracellular space]. Magnesium transport in/out via permease (no H+), encoded by k141_1285_45 or k141_1678_1 or k141_215_23 or k141_929_12.
- ATP [cytosol] + H2O [cytosol] + Manganese [extracellular space] -> ADP [cytosol] + H+ [cytosol] + Manganese [cytosol] + Phosphate [cytosol]. Manganese transport via ABC system (EC 3.6.3.35), encoded by k141_872_12 or k141_934_53 or (k141_872_12 and k141_872_13) or (k141_494_98 and k141_872_11 and k141_872_14) or (k141_505_110 and k141_872_11 and k141_872_13).
- ATP [cytosol] + H2O [cytosol] + Manganese [cytosol] -> ADP [cytosol] + H+ [cytosol] + Manganese [extracellular space] + Phosphate [cytosol]. T0034b (EC 3.6.3.35), encoded by k141_505_109.
- H+ [extracellular space] + Manganese [extracellular space] -> H+ [cytosol] + Manganese [cytosol]. Manganese transport in via proton symport, encoded by k141_1183_6.
- 2 H+ [extracellular space] + Manganese [cytosol] -> 2 H+ [cytosol] + Manganese [extracellular space]. Mn2t, encoded by k141_1183_6.
- ATP [cytosol] + H2O [cytosol] + Molybdate [extracellular space] -> ADP [cytosol] + H+ [cytosol] + Molybdate [cytosol] + Phosphate [cytosol]. Molybdate transport via ABC system (EC 3.6.3.29), encoded by k141_494_93 or k141_494_94 or (k141_1278_92 and k141_2010_16) or (k141_1278_92 and k141_494_94) or (k141_1740_1 and k141_494_94) or (k141_2010_16 and k141_494_93) or (k141_494_93 and k141_494_94) or (k141_494_94 and k141_494_95) or (k141_494_94 and k141_505_259) or (k141_494_93 and k141_494_94 and k141_494_95).
- ATP [cytosol] + H2O [cytosol] + Molybdate [cytosol] -> ADP [cytosol] + H+ [cytosol] + Molybdate [extracellular space] + Phosphate [cytosol]. T06232b (EC 3.6.3.29), encoded by k141_494_94 and k141_505_259.
- ATP [cytosol] + H2O [cytosol] + Nickel [extracellular space] -> ADP [cytosol] + H+ [cytosol] + Nickel [cytosol] + Phosphate [cytosol]. Nickel transport via ABC system (EC 3.6.3.24), encoded by k141_223_1 or (k141_1087_72 and k141_345_132 and k141_929_57) or (k141_629_58 and k141_929_56 and k141_929_57 and k141_929_59) or (k141_1250_344 and k141_929_56 and k141_929_57 and k141_929_58 and k141_929_59).
- Nickel [cytosol] <-> Nickel [extracellular space]. Nickel transport in/out via permease(noH+), encoded by k141_215_23.
- H+ [extracellular space] + Nitrite [extracellular space] -> H+ [cytosol] + Nitrite [cytosol]. Nitrite transport in via proton symport, reversible, encoded by k141_2010_94 or k141_345_61 or k141_929_166.
- H+ [extracellular space] + Nitrite [cytosol] -> H+ [cytosol] + Nitrite [extracellular space]. Nitrite transport out via proton antiport, encoded by k141_929_166.
- ATP [cytosol] + H2O [cytosol] + D-Ribose [extracellular space] -> ADP [cytosol] + H+ [cytosol] + Phosphate [cytosol] + D-Ribose [cytosol]. D-ribose transport via ABC system (EC 3.6.3.17), encoded by k141_929_85 or (k141_1097_85 and k141_1097_86) or (k141_929_86 and k141_934_27) or (k141_1097_85 and k141_1097_86 and k141_1097_87) or (k141_1097_86 and k141_409_127 and k141_934_84) or (k141_929_84 and k141_929_86 and k141_934_27) or (k141_1097_84 and k141_1097_85 and k141_1097_86 and k141_1097_87).
- ATP [cytosol] + H2O [cytosol] + D-Ribose [cytosol] -> ADP [cytosol] + H+ [cytosol] + Phosphate [cytosol] + D-Ribose [extracellular space]. D ribose transport out via ABC system, encoded by k141_1097_84 and k141_1097_85 and k141_1097_86 and k141_1097_87.